modelSCE_EST (edkerk/pcSecYeastSpecies): Reactions with no subsystem (part 20 of 132)
Organism: Saccharomyces cerevisiae S288C
21264 reactions and 874 genes.

3565. CDP-diacylglycerol synthase (1-18:0, 2-16:1), ER membrane (r_2434_rvs)
   diphosphate + CDP-diacylglycerol (1-18:0, 2-16:1) -> H+ + phosphatidate (1-18:0, 2-16:1) + CTP  (endoplasmic reticulum membrane)
   Genes: CDS1

3566. CDP-diacylglycerol synthase (1-16:1, 2-16:1), ER membrane (r_2433_fwd)
   H+ + phosphatidate (1-16:1, 2-16:1) + CTP -> diphosphate + CDP-diacylglycerol (1-16:1, 2-16:1)  (endoplasmic reticulum membrane)
   Genes: CDS1

3567. CDP-diacylglycerol synthase (1-16:1, 2-16:1), ER membrane (r_2433_rvs)
   diphosphate + CDP-diacylglycerol (1-16:1, 2-16:1) -> H+ + phosphatidate (1-16:1, 2-16:1) + CTP  (endoplasmic reticulum membrane)
   Genes: CDS1

3568. CDP-diacylglycerol synthase (1-16:0, 2-18:1), ER membrane (r_2436_fwd)
   H+ + phosphatidate (1-16:0, 2-18:1) + CTP -> diphosphate + CDP-diacylglycerol (1-16:0, 2-18:1)  (endoplasmic reticulum membrane)
   Genes: CDS1

3569. CDP-diacylglycerol synthase (1-16:0, 2-18:1), ER membrane (r_2436_rvs)
   diphosphate + CDP-diacylglycerol (1-16:0, 2-18:1) -> H+ + phosphatidate (1-16:0, 2-18:1) + CTP  (endoplasmic reticulum membrane)
   Genes: CDS1

3570. CDP-diacylglycerol synthase (1-16:1, 2-18:1), ER membrane (r_2437_fwd)
   H+ + phosphatidate (1-16:1, 2-18:1) + CTP -> diphosphate + CDP-diacylglycerol (1-16:1, 2-18:1)  (endoplasmic reticulum membrane)
   Genes: CDS1

3571. CDP-diacylglycerol synthase (1-16:1, 2-18:1), ER membrane (r_2437_rvs)
   diphosphate + CDP-diacylglycerol (1-16:1, 2-18:1) -> H+ + phosphatidate (1-16:1, 2-18:1) + CTP  (endoplasmic reticulum membrane)
   Genes: CDS1

3572. CDP-diacylglycerol synthase (1-18:0, 2-18:1), ER membrane (r_2438_fwd)
   H+ + phosphatidate (1-18:0, 2-18:1) + CTP -> diphosphate + CDP-diacylglycerol (1-18:0, 2-18:1)  (endoplasmic reticulum membrane)
   Genes: CDS1

3573. CDP-diacylglycerol synthase (1-18:0, 2-18:1), ER membrane (r_2438_rvs)
   diphosphate + CDP-diacylglycerol (1-18:0, 2-18:1) -> H+ + phosphatidate (1-18:0, 2-18:1) + CTP  (endoplasmic reticulum membrane)
   Genes: CDS1

3574. CDP-diacylglycerol synthase (1-18:1, 2-18:1), ER membrane (r_2439_fwd)
   H+ + phosphatidate (1-18:1, 2-18:1) + CTP -> diphosphate + CDP-diacylglycerol (1-18:1, 2-18:1)  (endoplasmic reticulum membrane)
   Genes: CDS1

3575. CDP-diacylglycerol synthase (1-18:1, 2-18:1), ER membrane (r_2439_rvs)
   diphosphate + CDP-diacylglycerol (1-18:1, 2-18:1) -> H+ + phosphatidate (1-18:1, 2-18:1) + CTP  (endoplasmic reticulum membrane)
   Genes: CDS1

3576. PS synthase (1-18:1, 2-18:1), ER membrane (r_2453)
   CDP-diacylglycerol (1-18:1, 2-18:1) + L-serine -> H+ + CMP + phosphatidyl-L-serine (1-18:1, 2-18:1)  (endoplasmic reticulum membrane)
   Genes: CHO1

3577. PI synthase (1-18:1, 2-18:1), ER membrane (r_2461)
   CDP-diacylglycerol (1-18:1, 2-18:1) + myo-inositol -> H+ + CMP + 1-phosphatidyl-1D-myo-inositol (1-18:1, 2-18:1)  (endoplasmic reticulum membrane)
   Genes: PIS1

3578. PS synthase (1-18:0, 2-18:1), ER membrane (r_2452)
   CDP-diacylglycerol (1-18:0, 2-18:1) + L-serine -> H+ + CMP + phosphatidyl-L-serine (1-18:0, 2-18:1)  (endoplasmic reticulum membrane)
   Genes: CHO1

3579. PI synthase (1-18:0, 2-18:1), ER membrane (r_2460)
   CDP-diacylglycerol (1-18:0, 2-18:1) + myo-inositol -> H+ + CMP + 1-phosphatidyl-1D-myo-inositol (1-18:0, 2-18:1)  (endoplasmic reticulum membrane)
   Genes: PIS1

3580. lysoPI acyltransferase (1-18:0, 2-18:1), ER membrane (r_2463_rvs)
   CoA + 1-phosphatidyl-1D-myo-inositol (1-18:0, 2-18:1) -> stearoyl-CoA + sn-2-acyl-1-lysophosphatidylinositol (18:1)  (endoplasmic reticulum membrane)
   Genes: CST26

3581. dihydroxyacetone phosphate acyltransferase (18:0), ER membrane (r_2314)
   stearoyl-CoA + dihydroxyacetone phosphate -> CoA + acylglycerone phosphate (18:0)  (endoplasmic reticulum membrane)
   Genes: GPT2

3582. acyl dhap reductase (18:0), ER membrane (r_2326)
   H+ + NADPH + acylglycerone phosphate (18:0) -> NADP(+) + 1-acyl-sn-glycerol 3-phosphate (18:0)  (endoplasmic reticulum membrane)
   Genes: AYR1

3583. 1-acyl-sn-glycerol-3-phosphate acyltransferase (1-18:0, 2-18:1), ER membrane (r_2337_1)
   oleoyl-CoA + 1-acyl-sn-glycerol 3-phosphate (18:0) -> CoA + phosphatidate (1-18:0, 2-18:1)  (endoplasmic reticulum membrane)
   Genes: SLC1

3584. 1-acyl-sn-glycerol-3-phosphate acyltransferase (1-18:0, 2-18:1), ER membrane (r_2337_2)
   oleoyl-CoA + 1-acyl-sn-glycerol 3-phosphate (18:0) -> CoA + phosphatidate (1-18:0, 2-18:1)  (endoplasmic reticulum membrane)
   Genes: ALE1

3585. lysoPI acyltransferase (1-18:0, 2-16:1), ER membrane (r_2462_fwd)
   stearoyl-CoA + sn-2-acyl-1-lysophosphatidylinositol (16:1) -> CoA + 1-phosphatidyl-1D-myo-inositol (1-18:0, 2-16:1)  (endoplasmic reticulum membrane)
   Genes: CST26

3586. lysoPI acyltransferase (1-18:0, 2-18:1), ER membrane (r_2463_fwd)
   stearoyl-CoA + sn-2-acyl-1-lysophosphatidylinositol (18:1) -> CoA + 1-phosphatidyl-1D-myo-inositol (1-18:0, 2-18:1)  (endoplasmic reticulum membrane)
   Genes: CST26

3587. PS synthase (1-16:1, 2-18:1), ER membrane (r_2451)
   CDP-diacylglycerol (1-16:1, 2-18:1) + L-serine -> H+ + CMP + phosphatidyl-L-serine (1-16:1, 2-18:1)  (endoplasmic reticulum membrane)
   Genes: CHO1

3588. PI synthase (1-16:1, 2-18:1), ER membrane (r_2459)
   CDP-diacylglycerol (1-16:1, 2-18:1) + myo-inositol -> H+ + CMP + 1-phosphatidyl-1D-myo-inositol (1-16:1, 2-18:1)  (endoplasmic reticulum membrane)
   Genes: PIS1

3589. PS synthase (1-16:0, 2-18:1), ER membrane (r_2450)
   CDP-diacylglycerol (1-16:0, 2-18:1) + L-serine -> H+ + CMP + phosphatidyl-L-serine (1-16:0, 2-18:1)  (endoplasmic reticulum membrane)
   Genes: CHO1

3590. PI synthase (1-16:0, 2-18:1), ER membrane (r_2458)
   CDP-diacylglycerol (1-16:0, 2-18:1) + myo-inositol -> H+ + CMP + 1-phosphatidyl-1D-myo-inositol (1-16:0, 2-18:1)  (endoplasmic reticulum membrane)
   Genes: PIS1

3591. PS synthase (1-16:1, 2-16:1), ER membrane (r_2447)
   CDP-diacylglycerol (1-16:1, 2-16:1) + L-serine -> H+ + CMP + phosphatidyl-L-serine (1-16:1, 2-16:1)  (endoplasmic reticulum membrane)
   Genes: CHO1

3592. PI synthase (1-16:1, 2-16:1), ER membrane (r_2455)
   CDP-diacylglycerol (1-16:1, 2-16:1) + myo-inositol -> H+ + CMP + 1-phosphatidyl-1D-myo-inositol (1-16:1, 2-16:1)  (endoplasmic reticulum membrane)
   Genes: PIS1

3593. PS synthase (1-18:0, 2-16:1), ER membrane (r_2448)
   CDP-diacylglycerol (1-18:0, 2-16:1) + L-serine -> H+ + CMP + phosphatidyl-L-serine (1-18:0, 2-16:1)  (endoplasmic reticulum membrane)
   Genes: CHO1

3594. PI synthase (1-18:0, 2-16:1), ER membrane (r_2456)
   CDP-diacylglycerol (1-18:0, 2-16:1) + myo-inositol -> H+ + CMP + 1-phosphatidyl-1D-myo-inositol (1-18:0, 2-16:1)  (endoplasmic reticulum membrane)
   Genes: PIS1

3595. palmitoyl-CoA desaturase (n-C16:0CoA -> n-C16:1CoA), ER membrane (r_2182)
   H+ + palmitoyl-CoA + oxygen + NADH -> palmitoleoyl-CoA(4-) + 2 H2O + NAD  (endoplasmic reticulum membrane)
   Genes: OLE1

3596. acyl-CoA:sterol acyltransferase (palmitoleoyl-CoA:episterol), ER membrane (r_0131_fwd)
   episterol + palmitoleoyl-CoA(4-) -> CoA + episteryl palmitoleate  (endoplasmic reticulum membrane)
   Genes: ARE1

3597. acyl-CoA:sterol acyltransferase (palmitoleoyl-CoA:episterol), ER membrane (r_0131_rvs)
   CoA + episteryl palmitoleate -> episterol + palmitoleoyl-CoA(4-)  (endoplasmic reticulum membrane)
   Genes: ARE1

3598. acyl-CoA:sterol acyltransferase (palmitoleoyl-CoA:ergosterol), ER membrane (r_0132_1_fwd)
   ergosterol + palmitoleoyl-CoA(4-) -> CoA + ergosteryl palmitoleate  (endoplasmic reticulum membrane)
   Genes: ARE1

3599. acyl-CoA:sterol acyltransferase (palmitoleoyl-CoA:ergosterol), ER membrane (r_0132_1_rvs)
   CoA + ergosteryl palmitoleate -> ergosterol + palmitoleoyl-CoA(4-)  (endoplasmic reticulum membrane)
   Genes: ARE1

3600. acyl-CoA:sterol acyltransferase (palmitoleoyl-CoA:ergosterol), ER membrane (r_0132_2_fwd)
   ergosterol + palmitoleoyl-CoA(4-) -> CoA + ergosteryl palmitoleate  (endoplasmic reticulum membrane)
   Genes: ARE2

3601. acyl-CoA:sterol acyltransferase (palmitoleoyl-CoA:ergosterol), ER membrane (r_0132_2_rvs)
   CoA + ergosteryl palmitoleate -> ergosterol + palmitoleoyl-CoA(4-)  (endoplasmic reticulum membrane)
   Genes: ARE2

3602. acyl-CoA:sterol acyltransferase (palmitoleoyl-CoA:fecosterol), ER membrane (r_0133_fwd)
   fecosterol + palmitoleoyl-CoA(4-) -> CoA + fecosteryl palmitoleate  (endoplasmic reticulum membrane)
   Genes: ARE1

3603. acyl-CoA:sterol acyltransferase (palmitoleoyl-CoA:fecosterol), ER membrane (r_0133_rvs)
   CoA + fecosteryl palmitoleate -> fecosterol + palmitoleoyl-CoA(4-)  (endoplasmic reticulum membrane)
   Genes: ARE1

3604. acyl-CoA:sterol acyltransferase (palmitoleoyl-CoA:lanosterol), ER membrane (r_0134_fwd)
   lanosterol + palmitoleoyl-CoA(4-) -> CoA + lanosteryl palmitoleate  (endoplasmic reticulum membrane)
   Genes: ARE1

3605. acyl-CoA:sterol acyltransferase (palmitoleoyl-CoA:lanosterol), ER membrane (r_0134_rvs)
   CoA + lanosteryl palmitoleate -> lanosterol + palmitoleoyl-CoA(4-)  (endoplasmic reticulum membrane)
   Genes: ARE1

3606. acyl-CoA:sterol acyltransferase (palmitoleoyl-CoA:zymosterol), ER membrane (r_0135_fwd)
   zymosterol + palmitoleoyl-CoA(4-) -> CoA + zymosteryl palmitoleate  (endoplasmic reticulum membrane)
   Genes: ARE1

3607. acyl-CoA:sterol acyltransferase (palmitoleoyl-CoA:zymosterol), ER membrane (r_0135_rvs)
   CoA + zymosteryl palmitoleate -> zymosterol + palmitoleoyl-CoA(4-)  (endoplasmic reticulum membrane)
   Genes: ARE1

3608. fatty-acid--CoA ligase (hexadecenoate), ER membrane (r_2197_1_rvs)
   palmitoleoyl-CoA(4-) + AMP + diphosphate -> CoA + ATP + palmitoleate  (endoplasmic reticulum membrane)
   Genes: FAA4

3609. fatty-acid--CoA ligase (hexadecenoate), ER membrane (r_2197_1_fwd)
   CoA + ATP + palmitoleate -> palmitoleoyl-CoA(4-) + AMP + diphosphate  (endoplasmic reticulum membrane)
   Genes: FAA4

3610. fatty-acid--CoA ligase (hexadecenoate), ER membrane (r_2197_2_rvs)
   palmitoleoyl-CoA(4-) + AMP + diphosphate -> CoA + ATP + palmitoleate  (endoplasmic reticulum membrane)
   Genes: FAA1

3611. fatty-acid--CoA ligase (hexadecenoate), ER membrane (r_2197_2_fwd)
   CoA + ATP + palmitoleate -> palmitoleoyl-CoA(4-) + AMP + diphosphate  (endoplasmic reticulum membrane)
   Genes: FAA1

3612. glycerol-3-phosphate acyltransferase (16:1), ER membrane (r_2309_1)
   palmitoleoyl-CoA(4-) + glycerol 3-phosphate -> CoA + 1-acyl-sn-glycerol 3-phosphate (16:1)  (endoplasmic reticulum membrane)
   Genes: SCT1

3613. 1-acyl-sn-glycerol-3-phosphate acyltransferase (1-16:1, 2-16:1), ER membrane (r_2334)
   palmitoleoyl-CoA(4-) + 1-acyl-sn-glycerol 3-phosphate (16:1) -> CoA + phosphatidate (1-16:1, 2-16:1)  (endoplasmic reticulum membrane)
   Genes: ALE1

3614. 1-acyl-sn-glycerol-3-phosphate acyltransferase (1-16:1, 2-18:1), ER membrane (r_2335_1)
   oleoyl-CoA + 1-acyl-sn-glycerol 3-phosphate (16:1) -> CoA + phosphatidate (1-16:1, 2-18:1)  (endoplasmic reticulum membrane)
   Genes: SLC1

3615. 1-acyl-sn-glycerol-3-phosphate acyltransferase (1-16:1, 2-18:1), ER membrane (r_2335_2)
   oleoyl-CoA + 1-acyl-sn-glycerol 3-phosphate (16:1) -> CoA + phosphatidate (1-16:1, 2-18:1)  (endoplasmic reticulum membrane)
   Genes: ALE1

3616. glycerol-3-phosphate acyltransferase (16:1), ER membrane (r_2309_2)
   palmitoleoyl-CoA(4-) + glycerol 3-phosphate -> CoA + 1-acyl-sn-glycerol 3-phosphate (16:1)  (endoplasmic reticulum membrane)
   Genes: GPT2

3617. dihydroxyacetone phosphate acyltransferase (16:1), ER membrane (r_2313_1)
   palmitoleoyl-CoA(4-) + dihydroxyacetone phosphate -> CoA + acylglycerone phosphate (16:1)  (endoplasmic reticulum membrane)
   Genes: SCT1

3618. acyl dhap reductase (16:1), ER membrane (r_2325)
   H+ + NADPH + acylglycerone phosphate (16:1) -> NADP(+) + 1-acyl-sn-glycerol 3-phosphate (16:1)  (endoplasmic reticulum membrane)
   Genes: AYR1

3619. dihydroxyacetone phosphate acyltransferase (16:1), ER membrane (r_2313_2)
   palmitoleoyl-CoA(4-) + dihydroxyacetone phosphate -> CoA + acylglycerone phosphate (16:1)  (endoplasmic reticulum membrane)
   Genes: GPT2

3620. 1-acyl-sn-glycerol-3-phosphate acyltransferase (1-16:0, 2-16:1), ER membrane (r_2332)
   palmitoleoyl-CoA(4-) + 1-acyl-sn-glycerol 3-phosphate (16:0) -> CoA + phosphatidate (1-16:0, 2-16:1)  (endoplasmic reticulum membrane)
   Genes: ALE1

3621. fatty-acid--CoA ligase (hexadecanoate), ER membrane (r_2196_1_rvs)
   palmitoyl-CoA + AMP + diphosphate -> CoA + ATP + palmitate  (endoplasmic reticulum membrane)
   Genes: FAA4

3622. fatty-acid--CoA ligase (hexadecanoate), ER membrane (r_2196_2_fwd)
   CoA + ATP + palmitate -> palmitoyl-CoA + AMP + diphosphate  (endoplasmic reticulum membrane)
   Genes: FAA1

3623. fatty-acid--CoA ligase (hexadecanoate), ER membrane (r_2196_2_rvs)
   palmitoyl-CoA + AMP + diphosphate -> CoA + ATP + palmitate  (endoplasmic reticulum membrane)
   Genes: FAA1

3624. glycerol-3-phosphate acyltransferase (16:0), ER membrane (r_2308_1)
   palmitoyl-CoA + glycerol 3-phosphate -> CoA + 1-acyl-sn-glycerol 3-phosphate (16:0)  (endoplasmic reticulum membrane)
   Genes: SCT1

3625. 1-acyl-sn-glycerol-3-phosphate acyltransferase (1-16:0, 2-18:1), ER membrane (r_2333_1)
   oleoyl-CoA + 1-acyl-sn-glycerol 3-phosphate (16:0) -> CoA + phosphatidate (1-16:0, 2-18:1)  (endoplasmic reticulum membrane)
   Genes: SLC1

3626. 1-acyl-sn-glycerol-3-phosphate acyltransferase (1-16:0, 2-18:1), ER membrane (r_2333_2)
   oleoyl-CoA + 1-acyl-sn-glycerol 3-phosphate (16:0) -> CoA + phosphatidate (1-16:0, 2-18:1)  (endoplasmic reticulum membrane)
   Genes: ALE1

3627. glycerol-3-phosphate acyltransferase (16:0), ER membrane (r_2308_2)
   palmitoyl-CoA + glycerol 3-phosphate -> CoA + 1-acyl-sn-glycerol 3-phosphate (16:0)  (endoplasmic reticulum membrane)
   Genes: GPT2

3628. dihydroxyacetone phosphate acyltransferase (16:0), ER membrane (r_2312_1)
   palmitoyl-CoA + dihydroxyacetone phosphate -> CoA + acylglycerone phosphate (16:0)  (endoplasmic reticulum membrane)
   Genes: SCT1

3629. acyl dhap reductase (16:0), ER membrane (r_2324)
   H+ + NADPH + acylglycerone phosphate (16:0) -> NADP(+) + 1-acyl-sn-glycerol 3-phosphate (16:0)  (endoplasmic reticulum membrane)
   Genes: AYR1

3630. dihydroxyacetone phosphate acyltransferase (16:0), ER membrane (r_2312_2)
   palmitoyl-CoA + dihydroxyacetone phosphate -> CoA + acylglycerone phosphate (16:0)  (endoplasmic reticulum membrane)
   Genes: GPT2

3631. PC (1-16:1, 2-16:1) diacylglycerol (1-18:1, 2-18:1) acyltransferase, ER membrane (r_3005_fwd)
   diglyceride (1-18:1, 2-18:1) + phosphatidylcholine (1-16:1, 2-16:1) -> triglyceride (1-18:1, 2-18:1, 3-16:1) + 1-acylglycerophosphocholine (16:1)  (endoplasmic reticulum membrane)
   Genes: LRO1

3632. LPC phospholipase B (16:1), ER membrane (r_3031)
   H2O + 1-acylglycerophosphocholine (16:1) -> H+ + palmitoleate + sn-glycero-3-phosphocholine  (endoplasmic reticulum membrane)
   Genes: NTE1

3633. PC (1-18:0, 2-16:1) diacylglycerol (1-18:1, 2-18:1) acyltransferase, ER membrane (r_3006_fwd)
   diglyceride (1-18:1, 2-18:1) + phosphatidylcholine (1-18:0, 2-16:1) -> triglyceride (1-18:1, 2-18:1, 3-16:1) + 1-acylglycerophosphocholine (18:0)  (endoplasmic reticulum membrane)
   Genes: LRO1

3634. LPC phospholipase B (18:0), ER membrane (r_3032)
   H2O + 1-acylglycerophosphocholine (18:0) -> H+ + stearate + sn-glycero-3-phosphocholine  (endoplasmic reticulum membrane)
   Genes: NTE1

3635. PC (1-18:1, 2-16:1) diacylglycerol (1-18:1, 2-18:1) acyltransferase, ER membrane (r_3007_fwd)
   diglyceride (1-18:1, 2-18:1) + phosphatidylcholine (1-18:1, 2-16:1) -> triglyceride (1-18:1, 2-18:1, 3-16:1) + 1-acylglycerophosphocholine (18:1)  (endoplasmic reticulum membrane)
   Genes: LRO1

3636. LPC phospholipase B (18:1), ER membrane (r_3033)
   H2O + 1-acylglycerophosphocholine (18:1) -> H+ + oleate + sn-glycero-3-phosphocholine  (endoplasmic reticulum membrane)
   Genes: NTE1

3637. PC (1-16:0, 2-18:1) diacylglycerol (1-18:1, 2-18:1) acyltransferase, ER membrane (r_3008_fwd)
   diglyceride (1-18:1, 2-18:1) + phosphatidylcholine (1-16:0, 2-18:1) -> triglyceride (1-18:1, 2-18:1, 3-18:1) + 1-acylglycerophosphocholine (16:0)  (endoplasmic reticulum membrane)
   Genes: LRO1

3638. PC (1-16:1, 2-18:1) diacylglycerol (1-18:1, 2-18:1) acyltransferase, ER membrane (r_3009_fwd)
   diglyceride (1-18:1, 2-18:1) + phosphatidylcholine (1-16:1, 2-18:1) -> triglyceride (1-18:1, 2-18:1, 3-18:1) + 1-acylglycerophosphocholine (16:1)  (endoplasmic reticulum membrane)
   Genes: LRO1

3639. PC (1-18:0, 2-18:1) diacylglycerol (1-18:1, 2-18:1) acyltransferase, ER membrane (r_3010_fwd)
   diglyceride (1-18:1, 2-18:1) + phosphatidylcholine (1-18:0, 2-18:1) -> triglyceride (1-18:1, 2-18:1, 3-18:1) + 1-acylglycerophosphocholine (18:0)  (endoplasmic reticulum membrane)
   Genes: LRO1

3640. PC (1-18:1, 2-18:1) diacylglycerol (1-18:1, 2-18:1) acyltransferase, ER membrane (r_3011_fwd)
   diglyceride (1-18:1, 2-18:1) + phosphatidylcholine (1-18:1, 2-18:1) -> triglyceride (1-18:1, 2-18:1, 3-18:1) + 1-acylglycerophosphocholine (18:1)  (endoplasmic reticulum membrane)
   Genes: LRO1

3641. PC (1-18:1, 2-18:1) diacylglycerol (1-18:1, 2-16:1) acyltransferase, ER membrane (r_2979_fwd)
   diglyceride (1-18:1, 2-16:1) + phosphatidylcholine (1-18:1, 2-18:1) -> triglyceride (1-18:1, 2-16:1, 3-18:1) + 1-acylglycerophosphocholine (18:1)  (endoplasmic reticulum membrane)
   Genes: LRO1

3642. PC (1-18:1, 2-18:1) diacylglycerol (1-16:0, 2-18:1) acyltransferase, ER membrane (r_2987_fwd)
   diglyceride (1-16:0, 2-18:1) + phosphatidylcholine (1-18:1, 2-18:1) -> triglyceride (1-16:0, 2-18:1, 3-18:1) + 1-acylglycerophosphocholine (18:1)  (endoplasmic reticulum membrane)
   Genes: LRO1

3643. PC (1-18:1, 2-18:1) diacylglycerol (1-16:1, 2-18:1) acyltransferase, ER membrane (r_2995_fwd)
   diglyceride (1-16:1, 2-18:1) + phosphatidylcholine (1-18:1, 2-18:1) -> triglyceride (1-16:1, 2-18:1, 3-18:1) + 1-acylglycerophosphocholine (18:1)  (endoplasmic reticulum membrane)
   Genes: LRO1

3644. PC (1-18:1, 2-18:1) diacylglycerol (1-18:0, 2-18:1) acyltransferase, ER membrane (r_3003_fwd)
   diglyceride (1-18:0, 2-18:1) + phosphatidylcholine (1-18:1, 2-18:1) -> triglyceride (1-18:0, 2-18:1, 3-18:1) + 1-acylglycerophosphocholine (18:1)  (endoplasmic reticulum membrane)
   Genes: LRO1

3645. PC phospholipase B (1-18:1, 2-18:1), ER membrane (r_3029)
   H2O + phosphatidylcholine (1-18:1, 2-18:1) -> H+ + oleate + 1-acylglycerophosphocholine (18:1)  (endoplasmic reticulum membrane)
   Genes: NTE1

3646. PC (1-18:0, 2-18:1) diacylglycerol (1-18:1, 2-16:1) acyltransferase, ER membrane (r_2978_fwd)
   diglyceride (1-18:1, 2-16:1) + phosphatidylcholine (1-18:0, 2-18:1) -> triglyceride (1-18:1, 2-16:1, 3-18:1) + 1-acylglycerophosphocholine (18:0)  (endoplasmic reticulum membrane)
   Genes: LRO1

3647. PC (1-18:0, 2-18:1) diacylglycerol (1-16:0, 2-18:1) acyltransferase, ER membrane (r_2986_fwd)
   diglyceride (1-16:0, 2-18:1) + phosphatidylcholine (1-18:0, 2-18:1) -> triglyceride (1-16:0, 2-18:1, 3-18:1) + 1-acylglycerophosphocholine (18:0)  (endoplasmic reticulum membrane)
   Genes: LRO1

3648. PC (1-18:0, 2-18:1) diacylglycerol (1-16:1, 2-18:1) acyltransferase, ER membrane (r_2994_fwd)
   diglyceride (1-16:1, 2-18:1) + phosphatidylcholine (1-18:0, 2-18:1) -> triglyceride (1-16:1, 2-18:1, 3-18:1) + 1-acylglycerophosphocholine (18:0)  (endoplasmic reticulum membrane)
   Genes: LRO1

3649. PC (1-18:0, 2-18:1) diacylglycerol (1-18:0, 2-18:1) acyltransferase, ER membrane (r_3002_fwd)
   diglyceride (1-18:0, 2-18:1) + phosphatidylcholine (1-18:0, 2-18:1) -> triglyceride (1-18:0, 2-18:1, 3-18:1) + 1-acylglycerophosphocholine (18:0)  (endoplasmic reticulum membrane)
   Genes: LRO1

3650. PC phospholipase B (1-18:0, 2-18:1), ER membrane (r_3028)
   H2O + phosphatidylcholine (1-18:0, 2-18:1) -> H+ + oleate + 1-acylglycerophosphocholine (18:0)  (endoplasmic reticulum membrane)
   Genes: NTE1

3651. PC (1-16:1, 2-18:1) diacylglycerol (1-18:1, 2-16:1) acyltransferase, ER membrane (r_2977_fwd)
   diglyceride (1-18:1, 2-16:1) + phosphatidylcholine (1-16:1, 2-18:1) -> triglyceride (1-18:1, 2-16:1, 3-18:1) + 1-acylglycerophosphocholine (16:1)  (endoplasmic reticulum membrane)
   Genes: LRO1

3652. PC (1-16:1, 2-18:1) diacylglycerol (1-16:0, 2-18:1) acyltransferase, ER membrane (r_2985_fwd)
   diglyceride (1-16:0, 2-18:1) + phosphatidylcholine (1-16:1, 2-18:1) -> triglyceride (1-16:0, 2-18:1, 3-18:1) + 1-acylglycerophosphocholine (16:1)  (endoplasmic reticulum membrane)
   Genes: LRO1

3653. PC (1-16:1, 2-18:1) diacylglycerol (1-16:1, 2-18:1) acyltransferase, ER membrane (r_2993_fwd)
   diglyceride (1-16:1, 2-18:1) + phosphatidylcholine (1-16:1, 2-18:1) -> triglyceride (1-16:1, 2-18:1, 3-18:1) + 1-acylglycerophosphocholine (16:1)  (endoplasmic reticulum membrane)
   Genes: LRO1

3654. PC (1-16:1, 2-18:1) diacylglycerol (1-18:0, 2-18:1) acyltransferase, ER membrane (r_3001_fwd)
   diglyceride (1-18:0, 2-18:1) + phosphatidylcholine (1-16:1, 2-18:1) -> triglyceride (1-18:0, 2-18:1, 3-18:1) + 1-acylglycerophosphocholine (16:1)  (endoplasmic reticulum membrane)
   Genes: LRO1

3655. PC phospholipase B (1-16:1, 2-18:1), ER membrane (r_3027)
   H2O + phosphatidylcholine (1-16:1, 2-18:1) -> H+ + oleate + 1-acylglycerophosphocholine (16:1)  (endoplasmic reticulum membrane)
   Genes: NTE1

3656. PC (1-16:0, 2-18:1) diacylglycerol (1-18:1, 2-16:1) acyltransferase, ER membrane (r_2976_fwd)
   diglyceride (1-18:1, 2-16:1) + phosphatidylcholine (1-16:0, 2-18:1) -> triglyceride (1-18:1, 2-16:1, 3-18:1) + 1-acylglycerophosphocholine (16:0)  (endoplasmic reticulum membrane)
   Genes: LRO1

3657. PC (1-16:0, 2-18:1) diacylglycerol (1-16:0, 2-18:1) acyltransferase, ER membrane (r_2984_fwd)
   diglyceride (1-16:0, 2-18:1) + phosphatidylcholine (1-16:0, 2-18:1) -> triglyceride (1-16:0, 2-18:1, 3-18:1) + 1-acylglycerophosphocholine (16:0)  (endoplasmic reticulum membrane)
   Genes: LRO1

3658. PC (1-16:0, 2-18:1) diacylglycerol (1-16:1, 2-18:1) acyltransferase, ER membrane (r_2992_fwd)
   diglyceride (1-16:1, 2-18:1) + phosphatidylcholine (1-16:0, 2-18:1) -> triglyceride (1-16:1, 2-18:1, 3-18:1) + 1-acylglycerophosphocholine (16:0)  (endoplasmic reticulum membrane)
   Genes: LRO1

3659. PC (1-16:0, 2-18:1) diacylglycerol (1-18:0, 2-18:1) acyltransferase, ER membrane (r_3000_fwd)
   diglyceride (1-18:0, 2-18:1) + phosphatidylcholine (1-16:0, 2-18:1) -> triglyceride (1-18:0, 2-18:1, 3-18:1) + 1-acylglycerophosphocholine (16:0)  (endoplasmic reticulum membrane)
   Genes: LRO1

3660. PC phospholipase B (1-16:0, 2-18:1), ER membrane (r_3026)
   H2O + phosphatidylcholine (1-16:0, 2-18:1) -> H+ + oleate + 1-acylglycerophosphocholine (16:0)  (endoplasmic reticulum membrane)
   Genes: NTE1

3661. PC (1-18:0, 2-16:1) diacylglycerol (1-18:1, 2-16:1) acyltransferase, ER membrane (r_2974_fwd)
   diglyceride (1-18:1, 2-16:1) + phosphatidylcholine (1-18:0, 2-16:1) -> triglyceride (1-18:1, 2-16:1, 3-16:1) + 1-acylglycerophosphocholine (18:0)  (endoplasmic reticulum membrane)
   Genes: LRO1

3662. PC (1-18:0, 2-16:1) diacylglycerol (1-16:0, 2-18:1) acyltransferase, ER membrane (r_2982_fwd)
   diglyceride (1-16:0, 2-18:1) + phosphatidylcholine (1-18:0, 2-16:1) -> triglyceride (1-16:0, 2-18:1, 3-16:1) + 1-acylglycerophosphocholine (18:0)  (endoplasmic reticulum membrane)
   Genes: LRO1

3663. PC (1-18:0, 2-16:1) diacylglycerol (1-16:1, 2-18:1) acyltransferase, ER membrane (r_2990_fwd)
   diglyceride (1-16:1, 2-18:1) + phosphatidylcholine (1-18:0, 2-16:1) -> triglyceride (1-16:1, 2-18:1, 3-16:1) + 1-acylglycerophosphocholine (18:0)  (endoplasmic reticulum membrane)
   Genes: LRO1

3664. PC (1-18:0, 2-16:1) diacylglycerol (1-18:0, 2-18:1) acyltransferase, ER membrane (r_2998_fwd)
   diglyceride (1-18:0, 2-18:1) + phosphatidylcholine (1-18:0, 2-16:1) -> triglyceride (1-18:0, 2-18:1, 3-16:1) + 1-acylglycerophosphocholine (18:0)  (endoplasmic reticulum membrane)
   Genes: LRO1

3665. PC phospholipase B (1-18:0, 2-16:1), ER membrane (r_3024)
   H2O + phosphatidylcholine (1-18:0, 2-16:1) -> H+ + palmitoleate + 1-acylglycerophosphocholine (18:0)  (endoplasmic reticulum membrane)
   Genes: NTE1

3666. PC (1-16:1, 2-16:1) diacylglycerol (1-18:1, 2-16:1) acyltransferase, ER membrane (r_2973_fwd)
   diglyceride (1-18:1, 2-16:1) + phosphatidylcholine (1-16:1, 2-16:1) -> triglyceride (1-18:1, 2-16:1, 3-16:1) + 1-acylglycerophosphocholine (16:1)  (endoplasmic reticulum membrane)
   Genes: LRO1

3667. PC (1-16:1, 2-16:1) diacylglycerol (1-16:0, 2-18:1) acyltransferase, ER membrane (r_2981_fwd)
   diglyceride (1-16:0, 2-18:1) + phosphatidylcholine (1-16:1, 2-16:1) -> triglyceride (1-16:0, 2-18:1, 3-16:1) + 1-acylglycerophosphocholine (16:1)  (endoplasmic reticulum membrane)
   Genes: LRO1

3668. PC (1-16:1, 2-16:1) diacylglycerol (1-16:1, 2-18:1) acyltransferase, ER membrane (r_2989_fwd)
   diglyceride (1-16:1, 2-18:1) + phosphatidylcholine (1-16:1, 2-16:1) -> triglyceride (1-16:1, 2-18:1, 3-16:1) + 1-acylglycerophosphocholine (16:1)  (endoplasmic reticulum membrane)
   Genes: LRO1

3669. PC (1-16:1, 2-16:1) diacylglycerol (1-18:0, 2-18:1) acyltransferase, ER membrane (r_2997_fwd)
   diglyceride (1-18:0, 2-18:1) + phosphatidylcholine (1-16:1, 2-16:1) -> triglyceride (1-18:0, 2-18:1, 3-16:1) + 1-acylglycerophosphocholine (16:1)  (endoplasmic reticulum membrane)
   Genes: LRO1

3670. PC phospholipase B (1-16:1, 2-16:1), ER membrane (r_3023)
   H2O + phosphatidylcholine (1-16:1, 2-16:1) -> H+ + palmitoleate + 1-acylglycerophosphocholine (16:1)  (endoplasmic reticulum membrane)
   Genes: NTE1

3671. PC (1-18:1, 2-16:1) diacylglycerol (1-18:1, 2-16:1) acyltransferase, ER membrane (r_2975_fwd)
   diglyceride (1-18:1, 2-16:1) + phosphatidylcholine (1-18:1, 2-16:1) -> triglyceride (1-18:1, 2-16:1, 3-16:1) + 1-acylglycerophosphocholine (18:1)  (endoplasmic reticulum membrane)
   Genes: LRO1

3672. PC (1-18:1, 2-16:1) diacylglycerol (1-16:0, 2-18:1) acyltransferase, ER membrane (r_2983_fwd)
   diglyceride (1-16:0, 2-18:1) + phosphatidylcholine (1-18:1, 2-16:1) -> triglyceride (1-16:0, 2-18:1, 3-16:1) + 1-acylglycerophosphocholine (18:1)  (endoplasmic reticulum membrane)
   Genes: LRO1

3673. PC (1-18:1, 2-16:1) diacylglycerol (1-16:1, 2-18:1) acyltransferase, ER membrane (r_2991_fwd)
   diglyceride (1-16:1, 2-18:1) + phosphatidylcholine (1-18:1, 2-16:1) -> triglyceride (1-16:1, 2-18:1, 3-16:1) + 1-acylglycerophosphocholine (18:1)  (endoplasmic reticulum membrane)
   Genes: LRO1

3674. PC (1-18:1, 2-16:1) diacylglycerol (1-18:0, 2-18:1) acyltransferase, ER membrane (r_2999_fwd)
   diglyceride (1-18:0, 2-18:1) + phosphatidylcholine (1-18:1, 2-16:1) -> triglyceride (1-18:0, 2-18:1, 3-16:1) + 1-acylglycerophosphocholine (18:1)  (endoplasmic reticulum membrane)
   Genes: LRO1

3675. PC phospholipase B (1-18:1, 2-16:1), ER membrane (r_3025)
   H2O + phosphatidylcholine (1-18:1, 2-16:1) -> H+ + palmitoleate + 1-acylglycerophosphocholine (18:1)  (endoplasmic reticulum membrane)
   Genes: NTE1

3676. PC (1-16:0, 2-16:1) diacylglycerol (1-18:1, 2-16:1) acyltransferase, ER membrane (r_2972_fwd)
   diglyceride (1-18:1, 2-16:1) + phosphatidylcholine (1-16:0, 2-16:1) -> triglyceride (1-18:1, 2-16:1, 3-16:1) + 1-acylglycerophosphocholine (16:0)  (endoplasmic reticulum membrane)
   Genes: LRO1

3677. PC phospholipase B (1-16:0, 2-16:1), ER membrane (r_3022)
   H2O + phosphatidylcholine (1-16:0, 2-16:1) -> H+ + palmitoleate + 1-acylglycerophosphocholine (16:0)  (endoplasmic reticulum membrane)
   Genes: NTE1

3678. PE methyltransferase (1-18:1, 2-18:1), ER membrane (r_2495_2)
   S-adenosyl-L-methionine + phosphatidylethanolamine (1-18:1, 2-18:1) -> H+ + S-adenosyl-L-homocysteine + phosphatidyl-N-methylethanolamine (1-18:1, 2-18:1)  (endoplasmic reticulum membrane)
   Genes: OPI3

3679. PE (1-18:1, 2-18:1) diacylglycerol (1-16:1, 2-16:1) acyltransferase, ER membrane (r_2899_fwd)
   diglyceride (1-16:1, 2-16:1) + phosphatidylethanolamine (1-18:1, 2-18:1) -> triglyceride (1-16:1, 2-16:1, 3-18:1) + 1-acylglycerophosphoethanolamine (18:1)  (endoplasmic reticulum membrane)
   Genes: LRO1

3680. PE methyltransferase (1-18:0, 2-18:1), ER membrane (r_2494_2)
   S-adenosyl-L-methionine + phosphatidylethanolamine (1-18:0, 2-18:1) -> H+ + S-adenosyl-L-homocysteine + phosphatidyl-N-methylethanolamine (1-18:0, 2-18:1)  (endoplasmic reticulum membrane)
   Genes: OPI3

3681. PE methyltransferase (1-16:1, 2-18:1), ER membrane (r_2493_2)
   S-adenosyl-L-methionine + phosphatidylethanolamine (1-16:1, 2-18:1) -> H+ + S-adenosyl-L-homocysteine + phosphatidyl-N-methylethanolamine (1-16:1, 2-18:1)  (endoplasmic reticulum membrane)
   Genes: OPI3

3682. PE methyltransferase (1-16:0, 2-18:1), ER membrane (r_2492_2)
   S-adenosyl-L-methionine + phosphatidylethanolamine (1-16:0, 2-18:1) -> H+ + S-adenosyl-L-homocysteine + phosphatidyl-N-methylethanolamine (1-16:0, 2-18:1)  (endoplasmic reticulum membrane)
   Genes: OPI3

3683. PE methyltransferase (1-18:1, 2-16:1), ER membrane (r_2491_2)
   S-adenosyl-L-methionine + phosphatidylethanolamine (1-18:1, 2-16:1) -> H+ + S-adenosyl-L-homocysteine + phosphatidyl-N-methylethanolamine (1-18:1, 2-16:1)  (endoplasmic reticulum membrane)
   Genes: OPI3

3684. PE methyltransferase (1-16:1, 2-16:1), ER membrane (r_2489_2)
   S-adenosyl-L-methionine + phosphatidylethanolamine (1-16:1, 2-16:1) -> H+ + S-adenosyl-L-homocysteine + phosphatidyl-N-methylethanolamine (1-16:1, 2-16:1)  (endoplasmic reticulum membrane)
   Genes: OPI3

3685. PE methyltransferase (1-16:0, 2-16:1), ER membrane (r_2488_2)
   phosphatidylethanolamine (1-16:0, 2-16:1) + S-adenosyl-L-methionine -> H+ + S-adenosyl-L-homocysteine + phosphatidyl-N-methylethanolamine (1-16:0, 2-16:1)  (endoplasmic reticulum membrane)
   Genes: OPI3

3686. PE methyltransferase (1-18:0, 2-16:1), ER membrane (r_2490_2)
   S-adenosyl-L-methionine + phosphatidylethanolamine (1-18:0, 2-16:1) -> H+ + S-adenosyl-L-homocysteine + phosphatidyl-N-methylethanolamine (1-18:0, 2-16:1)  (endoplasmic reticulum membrane)
   Genes: OPI3

3687. PS synthase (1-16:0, 2-16:1), ER membrane (r_2446)
   CDP-diacylglycerol (1-16:0, 2-16:1) + L-serine -> H+ + CMP + phosphatidyl-L-serine (1-16:0, 2-16:1)  (endoplasmic reticulum membrane)
   Genes: CHO1

3688. PI synthase (1-16:0, 2-16:1), ER membrane (r_2454)
   CDP-diacylglycerol (1-16:0, 2-16:1) + myo-inositol -> H+ + CMP + 1-phosphatidyl-1D-myo-inositol (1-16:0, 2-16:1)  (endoplasmic reticulum membrane)
   Genes: PIS1

3689. PS synthase (1-18:1, 2-16:1), ER membrane (r_2449)
   CDP-diacylglycerol (1-18:1, 2-16:1) + L-serine -> H+ + CMP + phosphatidyl-L-serine (1-18:1, 2-16:1)  (endoplasmic reticulum membrane)
   Genes: CHO1

3690. PI synthase (1-18:1, 2-16:1), ER membrane (r_2457)
   CDP-diacylglycerol (1-18:1, 2-16:1) + myo-inositol -> H+ + CMP + 1-phosphatidyl-1D-myo-inositol (1-18:1, 2-16:1)  (endoplasmic reticulum membrane)
   Genes: PIS1

3691. 1-acyl-sn-glycerol-3-phosphate acyltransferase (1-18:1, 2-18:1), ER membrane (r_2339_1)
   oleoyl-CoA + 1-acyl-sn-glycerol 3-phosphate (18:1) -> CoA + phosphatidate (1-18:1, 2-18:1)  (endoplasmic reticulum membrane)
   Genes: SLC1

3692. 1-acyl-sn-glycerol-3-phosphate acyltransferase (1-18:1, 2-18:1), ER membrane (r_2339_2)
   oleoyl-CoA + 1-acyl-sn-glycerol 3-phosphate (18:1) -> CoA + phosphatidate (1-18:1, 2-18:1)  (endoplasmic reticulum membrane)
   Genes: ALE1

3693. dihydroxyacetone phosphate acyltransferase (18:1), ER membrane (r_2315)
   oleoyl-CoA + dihydroxyacetone phosphate -> CoA + acylglycerone phosphate (18:1)  (endoplasmic reticulum membrane)
   Genes: GPT2

3694. acyl dhap reductase (18:1), ER membrane (r_2327)
   H+ + NADPH + acylglycerone phosphate (18:1) -> NADP(+) + 1-acyl-sn-glycerol 3-phosphate (18:1)  (endoplasmic reticulum membrane)
   Genes: AYR1

3695. PI 3-P phosphatase (1-18:1, 2-16:1), ER membrane (r_3131)
   H2O + 1-phosphatidyl-1D-myo-inositol 3-phosphate (1-18:1, 2-16:1) -> phosphate + 1-phosphatidyl-1D-myo-inositol (1-18:1, 2-16:1)  (endoplasmic reticulum membrane)
   Genes: SAC1

3696. PI 3-P phosphatase (1-16:0, 2-18:1), ER membrane (r_3132)
   H2O + 1-phosphatidyl-1D-myo-inositol 3-phosphate (1-16:0, 2-18:1) -> phosphate + 1-phosphatidyl-1D-myo-inositol (1-16:0, 2-18:1)  (endoplasmic reticulum membrane)
   Genes: SAC1

3697. PI 3-P phosphatase (1-16:1, 2-18:1), ER membrane (r_3133)
   H2O + 1-phosphatidyl-1D-myo-inositol 3-phosphate (1-16:1, 2-18:1) -> phosphate + 1-phosphatidyl-1D-myo-inositol (1-16:1, 2-18:1)  (endoplasmic reticulum membrane)
   Genes: SAC1

3698. PI 3-P phosphatase (1-18:0, 2-18:1), ER membrane (r_3134)
   H2O + 1-phosphatidyl-1D-myo-inositol 3-phosphate (1-18:0, 2-18:1) -> phosphate + 1-phosphatidyl-1D-myo-inositol (1-18:0, 2-18:1)  (endoplasmic reticulum membrane)
   Genes: SAC1

3699. PI 3-P phosphatase (1-18:1, 2-18:1), ER membrane (r_3135)
   H2O + 1-phosphatidyl-1D-myo-inositol 3-phosphate (1-18:1, 2-18:1) -> phosphate + 1-phosphatidyl-1D-myo-inositol (1-18:1, 2-18:1)  (endoplasmic reticulum membrane)
   Genes: SAC1

3700. PI 3-P phosphatase (1-16:0, 2-16:1), Golgi membrane (r_3136)
   H2O + 1-phosphatidyl-1D-myo-inositol 3-phosphate (1-16:0, 2-16:1) -> phosphate + 1-phosphatidyl-1D-myo-inositol (1-16:0, 2-16:1)  (Golgi membrane)
   Genes: SAC1

3701. phosphatidylinositol 4-kinase (1-16:0, 2-16:1), Golgi membrane (r_2836)
   1-phosphatidyl-1D-myo-inositol (1-16:0, 2-16:1) + ATP -> H+ + ADP + 1-phosphatidyl-1D-myo-inositol 4-phosphate (1-16:0, 2-16:1)  (Golgi membrane)
   Genes: FRQ1 and PIK1

3702. PI 4-P phosphatase (1-16:0, 2-16:1), Golgi membrane (r_3168)
   H2O + 1-phosphatidyl-1D-myo-inositol 4-phosphate (1-16:0, 2-16:1) -> phosphate + 1-phosphatidyl-1D-myo-inositol (1-16:0, 2-16:1)  (Golgi membrane)
   Genes: SAC1

3703. PI 3-P phosphatase (1-16:1, 2-16:1), Golgi membrane (r_3137)
   H2O + 1-phosphatidyl-1D-myo-inositol 3-phosphate (1-16:1, 2-16:1) -> phosphate + 1-phosphatidyl-1D-myo-inositol (1-16:1, 2-16:1)  (Golgi membrane)
   Genes: SAC1

3704. phosphatidylinositol 4-kinase (1-16:1, 2-16:1), Golgi membrane (r_2837)
   ATP + 1-phosphatidyl-1D-myo-inositol (1-16:1, 2-16:1) -> H+ + ADP + 1-phosphatidyl-1D-myo-inositol 4-phosphate (1-16:1, 2-16:1)  (Golgi membrane)
   Genes: FRQ1 and PIK1

3705. PI 4-P phosphatase (1-16:1, 2-16:1), Golgi membrane (r_3169)
   H2O + 1-phosphatidyl-1D-myo-inositol 4-phosphate (1-16:1, 2-16:1) -> phosphate + 1-phosphatidyl-1D-myo-inositol (1-16:1, 2-16:1)  (Golgi membrane)
   Genes: SAC1

3706. PI 3-P phosphatase (1-18:0, 2-16:1), Golgi membrane (r_3138)
   H2O + 1-phosphatidyl-1D-myo-inositol 3-phosphate (1-18:0, 2-16:1) -> phosphate + 1-phosphatidyl-1D-myo-inositol (1-18:0, 2-16:1)  (Golgi membrane)
   Genes: SAC1

3707. phosphatidylinositol 4-kinase (1-18:0, 2-16:1), Golgi membrane (r_2838)
   ATP + 1-phosphatidyl-1D-myo-inositol (1-18:0, 2-16:1) -> H+ + ADP + 1-phosphatidyl-1D-myo-inositol 4-phosphate (1-18:0, 2-16:1)  (Golgi membrane)
   Genes: FRQ1 and PIK1

3708. PI 4-P phosphatase (1-18:0, 2-16:1), Golgi membrane (r_3170)
   H2O + 1-phosphatidyl-1D-myo-inositol 4-phosphate (1-18:0, 2-16:1) -> phosphate + 1-phosphatidyl-1D-myo-inositol (1-18:0, 2-16:1)  (Golgi membrane)
   Genes: SAC1

3709. PI 3-P phosphatase (1-18:1, 2-16:1), Golgi membrane (r_3139)
   H2O + 1-phosphatidyl-1D-myo-inositol 3-phosphate (1-18:1, 2-16:1) -> phosphate + 1-phosphatidyl-1D-myo-inositol (1-18:1, 2-16:1)  (Golgi membrane)
   Genes: SAC1

3710. phosphatidylinositol 4-kinase (1-18:1, 2-16:1), Golgi membrane (r_2839)
   ATP + 1-phosphatidyl-1D-myo-inositol (1-18:1, 2-16:1) -> H+ + ADP + 1-phosphatidyl-1D-myo-inositol 4-phosphate (1-18:1, 2-16:1)  (Golgi membrane)
   Genes: FRQ1 and PIK1

3711. PI 4-P phosphatase (1-18:1, 2-16:1), Golgi membrane (r_3171)
   H2O + 1-phosphatidyl-1D-myo-inositol 4-phosphate (1-18:1, 2-16:1) -> phosphate + 1-phosphatidyl-1D-myo-inositol (1-18:1, 2-16:1)  (Golgi membrane)
   Genes: SAC1

3712. PI 3-P phosphatase (1-16:0, 2-18:1), Golgi membrane (r_3140)
   H2O + 1-phosphatidyl-1D-myo-inositol 3-phosphate (1-16:0, 2-18:1) -> phosphate + 1-phosphatidyl-1D-myo-inositol (1-16:0, 2-18:1)  (Golgi membrane)
   Genes: SAC1

3713. phosphatidylinositol 4-kinase (1-16:0, 2-18:1), Golgi membrane (r_2840)
   ATP + 1-phosphatidyl-1D-myo-inositol (1-16:0, 2-18:1) -> H+ + ADP + 1-phosphatidyl-1D-myo-inositol 4-phosphate (1-16:0, 2-18:1)  (Golgi membrane)
   Genes: FRQ1 and PIK1

3714. PI 4-P phosphatase (1-16:0, 2-18:1), Golgi membrane (r_3172)
   H2O + 1-phosphatidyl-1D-myo-inositol 4-phosphate (1-16:0, 2-18:1) -> phosphate + 1-phosphatidyl-1D-myo-inositol (1-16:0, 2-18:1)  (Golgi membrane)
   Genes: SAC1

3715. PI 3-P phosphatase (1-16:1, 2-18:1), Golgi membrane (r_3141)
   H2O + 1-phosphatidyl-1D-myo-inositol 3-phosphate (1-16:1, 2-18:1) -> phosphate + 1-phosphatidyl-1D-myo-inositol (1-16:1, 2-18:1)  (Golgi membrane)
   Genes: SAC1

3716. phosphatidylinositol 4-kinase (1-16:1, 2-18:1), Golgi membrane (r_2841)
   ATP + 1-phosphatidyl-1D-myo-inositol (1-16:1, 2-18:1) -> H+ + ADP + 1-phosphatidyl-1D-myo-inositol 4-phosphate (1-16:1, 2-18:1)  (Golgi membrane)
   Genes: FRQ1 and PIK1

3717. PI 4-P phosphatase (1-16:1, 2-18:1), Golgi membrane (r_3173)
   H2O + 1-phosphatidyl-1D-myo-inositol 4-phosphate (1-16:1, 2-18:1) -> phosphate + 1-phosphatidyl-1D-myo-inositol (1-16:1, 2-18:1)  (Golgi membrane)
   Genes: SAC1

3718. PI 3-P phosphatase (1-18:0, 2-18:1), Golgi membrane (r_3142)
   H2O + 1-phosphatidyl-1D-myo-inositol 3-phosphate (1-18:0, 2-18:1) -> phosphate + 1-phosphatidyl-1D-myo-inositol (1-18:0, 2-18:1)  (Golgi membrane)
   Genes: SAC1

3719. phosphatidylinositol 4-kinase (1-18:0, 2-18:1), Golgi membrane (r_2842)
   ATP + 1-phosphatidyl-1D-myo-inositol (1-18:0, 2-18:1) -> H+ + ADP + 1-phosphatidyl-1D-myo-inositol 4-phosphate (1-18:0, 2-18:1)  (Golgi membrane)
   Genes: FRQ1 and PIK1

3720. PI 4-P phosphatase (1-18:0, 2-18:1), Golgi membrane (r_3174)
   H2O + 1-phosphatidyl-1D-myo-inositol 4-phosphate (1-18:0, 2-18:1) -> phosphate + 1-phosphatidyl-1D-myo-inositol (1-18:0, 2-18:1)  (Golgi membrane)
   Genes: SAC1